Pathway: Nicotinate and nicotinamide metabolism - Anoxybacillus sp. B2M1
KEGG pathway anm00760
Organism: Anoxybacillus sp. B2M1 (Prokaryotes > Bacteria > Bacilli > Anoxybacillus)
Projected from a reference pathway through KEGG orthologs, so not all of it need apply to this organism.
Class: Metabolism > Metabolism of cofactors and vitamins

NAD biosynthesis, aspartate => quinolinate => NAD (module M00115, complete in this genome):
1. L-Aspartate => Iminoaspartate. L-Aspartate + Oxygen <=> Iminoaspartate + Hydrogen peroxide (R00481, EC 1.4.3.16). Catalysed by L-aspartate oxidase: nadB (GFC28_3555).
2. Iminoaspartate => Quinolinate. Quinolinate + 2 H2O + Orthophosphate <=> Iminoaspartate + Glycerone phosphate (R04292, EC 2.5.1.72). Catalysed by quinolinate synthase: nadA (GFC28_3557).
3. Quinolinate => Nicotinate D-ribonucleotide. Nicotinate D-ribonucleotide + Diphosphate + CO2 <=> Quinolinate + 5-Phospho-alpha-D-ribose 1-diphosphate (R03348, EC 2.4.2.19). Catalysed by nicotinate-nucleotide pyrophosphorylase (carboxylating): nadC (GFC28_3556).
4. Nicotinate D-ribonucleotide <=> Deamino-NAD+. ATP + Nicotinate D-ribonucleotide <=> Diphosphate + Deamino-NAD+ (R03005, EC 2.7.7.18). Catalysed by nicotinate-nucleotide adenylyltransferase: nadD (GFC28_3643).
5. Deamino-NAD+ => NAD+. ATP + Deamino-NAD+ + Ammonia <=> AMP + Diphosphate + NAD+ (R00189, EC 6.3.1.5). Catalysed by NAD+ synthase: nadE (GFC28_3560).

Further reactions:
Nicotinate D-ribonucleotide <=> Nicotinate. Nicotinate D-ribonucleotide + Diphosphate + ADP + Orthophosphate <=> Nicotinate + 5-Phospho-alpha-D-ribose 1-diphosphate + ATP + H2O + H+ (R01724, EC 6.3.4.21). Catalysed by nicotinate phosphoribosyltransferase: GFC28_3358.
Nicotinate D-ribonucleoside <=> Nicotinate. Nicotinate D-ribonucleoside + Orthophosphate <=> Nicotinate + alpha-D-Ribose 1-phosphate + H+ (R02295, EC 2.4.2.1). Catalysed by purine-nucleoside phosphorylase: GFC28_43; purine-nucleoside phosphorylase: deoD (GFC28_593).
Nicotinamide D-ribonucleotide <=> NAD+. ATP + Nicotinamide D-ribonucleotide <=> Diphosphate + NAD+ (R00137, EC 2.7.7.18). Catalysed by nicotinate-nucleotide adenylyltransferase: nadD.
NAD+ => NADP+. ATP + NAD+ <=> ADP + NADP+ (R00104, EC 2.7.1.23). Catalysed by NAD+ kinase: GFC28_1785, GFC28_3382.
NAD+ => Nicotinamide. NAD+ + Histone N6-acetyl-L-lysine + H2O <=> Nicotinamide + Histone-L-lysine + O-Acetyl-ADP-ribose + H+ (R10633, EC 2.3.1.286). Catalysed by NAD-dependent protein deacetylase/lipoamidase: GFC28_984.
NAD+ => Nicotinamide. NAD+ + Protein N6-acetyl-L-lysine + H2O <=> Nicotinamide + Protein lysine + O-Acetyl-ADP-ribose + H+ (R10634, EC 2.3.1.286). Catalysed by NAD-dependent protein deacetylase/lipoamidase: GFC28_984.
Nicotinamide-beta-riboside <=> Nicotinamide. Nicotinamide-beta-riboside + Orthophosphate <=> Nicotinamide + alpha-D-Ribose 1-phosphate (R02294, EC 2.4.2.1). Catalysed by purine-nucleoside phosphorylase: GFC28_43; purine-nucleoside phosphorylase: deoD.

Modules complete in this genome:
NAD biosynthesis, aspartate => quinolinate => NAD (M00115)
